Apolipoprotein A-IV precursor (gene APOA4, UniProt P06727, HMDBP02093, locus 11q23); also called Apo-AIV, ApoA-IV (part 26 of 36)

Organism: Homo sapiens

Associated metabolites:
TG(24:1(15Z)/O-18:0/22:2(13Z,16Z)) (PMID 22207575); TG(24:1(15Z)/O-18:0/22:4(7Z,10Z,13Z,16Z)) (PMID 22207575); TG(24:1(15Z)/O-18:0/22:5(4Z,7Z,10Z,13Z,16Z)) (PMID 22207575); TG(24:1(15Z)/O-18:0/18:3(9Z,12Z,15Z)) (PMID 22207575); TG(24:1(15Z)/O-18:0/18:4(6Z,9Z,12Z,15Z)) (PMID 22207575); TG(24:1(15Z)/O-18:0/20:4(8Z,11Z,14Z,17Z)) (PMID 22207575); TG(24:1(15Z)/O-18:0/20:5(5Z,8Z,11Z,14Z,17Z)) (PMID 22207575); TG(24:1(15Z)/O-18:0/22:5(7Z,10Z,13Z,16Z,19Z)) (PMID 22207575); TG(24:1(15Z)/O-18:0/22:6(4Z,7Z,10Z,13Z,16Z,19Z)) (PMID 22207575); TG(18:2(9Z,12Z)/14:0/18:3(6Z,9Z,12Z)) (PMID 22207575); TG(18:2(9Z,12Z)/14:0/20:2n6) (PMID 22207575); TG(18:2(9Z,12Z)/14:0/20:3n6) (PMID 22207575); TG(18:2(9Z,12Z)/14:0/22:2(13Z,16Z)) (PMID 22207575); TG(18:2(9Z,12Z)/14:0/22:4(7Z,10Z,13Z,16Z)) (PMID 22207575); TG(18:2(9Z,12Z)/14:0/22:5(4Z,7Z,10Z,13Z,16Z)) (PMID 22207575); TG(18:2(9Z,12Z)/14:0/18:4(6Z,9Z,12Z,15Z)) (PMID 22207575); TG(18:2(9Z,12Z)/14:0/20:4(8Z,11Z,14Z,17Z)) (PMID 22207575); TG(18:2(9Z,12Z)/14:0/20:5(5Z,8Z,11Z,14Z,17Z)) (PMID 22207575); TG(18:2(9Z,12Z)/14:0/22:5(7Z,10Z,13Z,16Z,19Z)) (PMID 22207575); TG(18:2(9Z,12Z)/14:0/22:6(4Z,7Z,10Z,13Z,16Z,19Z)) (PMID 22207575); TG(18:2(9Z,12Z)/14:0/O-18:0) (PMID 22207575); TG(18:2(9Z,12Z)/15:0/18:2(9Z,12Z)) (PMID 22207575); TG(18:2(9Z,12Z)/15:0/18:3(6Z,9Z,12Z)) (PMID 22207575); TG(18:2(9Z,12Z)/15:0/20:2n6) (PMID 22207575); TG(18:2(9Z,12Z)/15:0/20:3n6) (PMID 22207575); TG(18:2(9Z,12Z)/15:0/20:4(5Z,8Z,11Z,14Z)) (PMID 22207575); TG(18:2(9Z,12Z)/15:0/22:2(13Z,16Z)) (PMID 22207575); TG(18:2(9Z,12Z)/15:0/22:4(7Z,10Z,13Z,16Z)) (PMID 22207575); TG(18:2(9Z,12Z)/15:0/22:5(4Z,7Z,10Z,13Z,16Z)) (PMID 22207575); TG(18:2(9Z,12Z)/15:0/18:3(9Z,12Z,15Z)) (PMID 22207575); TG(18:2(9Z,12Z)/15:0/18:4(6Z,9Z,12Z,15Z)) (PMID 22207575); TG(18:2(9Z,12Z)/15:0/20:4(8Z,11Z,14Z,17Z)) (PMID 22207575); TG(18:2(9Z,12Z)/15:0/20:5(5Z,8Z,11Z,14Z,17Z)) (PMID 22207575); TG(18:2(9Z,12Z)/15:0/22:5(7Z,10Z,13Z,16Z,19Z)) (PMID 22207575); TG(18:2(9Z,12Z)/15:0/22:6(4Z,7Z,10Z,13Z,16Z,19Z)) (PMID 22207575); TG(18:2(9Z,12Z)/15:0/O-18:0) (PMID 22207575); TG(18:2(9Z,12Z)/16:0/18:2(9Z,12Z)) (PMID 22207575); TG(18:2(9Z,12Z)/16:0/18:3(6Z,9Z,12Z)) (PMID 22207575); TG(18:2(9Z,12Z)/16:0/20:3n6) (PMID 22207575); TG(18:2(9Z,12Z)/16:0/20:4(5Z,8Z,11Z,14Z)) (PMID 22207575); TG(18:2(9Z,12Z)/16:0/22:2(13Z,16Z)) (PMID 22207575); TG(18:2(9Z,12Z)/16:0/22:4(7Z,10Z,13Z,16Z)) (PMID 22207575); TG(18:2(9Z,12Z)/16:0/22:5(4Z,7Z,10Z,13Z,16Z)) (PMID 22207575); TG(18:2(9Z,12Z)/16:0/18:4(6Z,9Z,12Z,15Z)) (PMID 22207575); TG(18:2(9Z,12Z)/16:0/20:4(8Z,11Z,14Z,17Z)) (PMID 22207575); TG(18:2(9Z,12Z)/16:0/O-18:0) (PMID 22207575); TG(18:2(9Z,12Z)/18:0/18:2(9Z,12Z)) (PMID 22207575); TG(18:2(9Z,12Z)/18:0/18:3(6Z,9Z,12Z)) (PMID 22207575); TG(18:2(9Z,12Z)/18:0/20:2n6) (PMID 22207575); TG(18:2(9Z,12Z)/18:0/20:3n6) (PMID 22207575); TG(18:2(9Z,12Z)/18:0/20:4(5Z,8Z,11Z,14Z)) (PMID 22207575); TG(18:2(9Z,12Z)/18:0/22:2(13Z,16Z)) (PMID 22207575); TG(18:2(9Z,12Z)/18:0/22:4(7Z,10Z,13Z,16Z)) (PMID 22207575); TG(18:2(9Z,12Z)/18:0/22:5(4Z,7Z,10Z,13Z,16Z)) (PMID 22207575); TG(18:2(9Z,12Z)/18:0/18:4(6Z,9Z,12Z,15Z)) (PMID 22207575); TG(18:2(9Z,12Z)/18:0/20:4(8Z,11Z,14Z,17Z)) (PMID 22207575); TG(18:2(9Z,12Z)/18:0/20:5(5Z,8Z,11Z,14Z,17Z)) (PMID 22207575); TG(18:2(9Z,12Z)/18:0/22:5(7Z,10Z,13Z,16Z,19Z)) (PMID 22207575); TG(18:2(9Z,12Z)/18:0/O-18:0) (PMID 22207575); TG(18:2(9Z,12Z)/20:0/18:2(9Z,12Z)) (PMID 22207575); TG(18:2(9Z,12Z)/20:0/18:3(6Z,9Z,12Z)) (PMID 22207575); TG(18:2(9Z,12Z)/20:0/20:2n6) (PMID 22207575); TG(18:2(9Z,12Z)/20:0/20:3n6) (PMID 22207575); TG(18:2(9Z,12Z)/20:0/22:2(13Z,16Z)) (PMID 22207575); TG(18:2(9Z,12Z)/20:0/22:4(7Z,10Z,13Z,16Z)) (PMID 22207575); TG(18:2(9Z,12Z)/20:0/22:5(4Z,7Z,10Z,13Z,16Z)) (PMID 22207575); TG(18:2(9Z,12Z)/20:0/18:3(9Z,12Z,15Z)) (PMID 22207575); TG(18:2(9Z,12Z)/20:0/18:4(6Z,9Z,12Z,15Z)) (PMID 22207575); TG(18:2(9Z,12Z)/20:0/20:4(8Z,11Z,14Z,17Z)) (PMID 22207575); TG(18:2(9Z,12Z)/20:0/20:5(5Z,8Z,11Z,14Z,17Z)) (PMID 22207575); TG(18:2(9Z,12Z)/20:0/22:5(7Z,10Z,13Z,16Z,19Z)) (PMID 22207575); TG(18:2(9Z,12Z)/20:0/22:6(4Z,7Z,10Z,13Z,16Z,19Z)) (PMID 22207575); TG(18:2(9Z,12Z)/20:0/O-18:0) (PMID 22207575); TG(18:2(9Z,12Z)/22:0/18:2(9Z,12Z)) (PMID 22207575); TG(18:2(9Z,12Z)/22:0/18:3(6Z,9Z,12Z)) (PMID 22207575); TG(18:2(9Z,12Z)/22:0/20:2n6) (PMID 22207575); TG(18:2(9Z,12Z)/22:0/20:3n6) (PMID 22207575); TG(18:2(9Z,12Z)/22:0/20:4(5Z,8Z,11Z,14Z)) (PMID 22207575); TG(18:2(9Z,12Z)/22:0/22:2(13Z,16Z)) (PMID 22207575); TG(18:2(9Z,12Z)/22:0/22:4(7Z,10Z,13Z,16Z)) (PMID 22207575); TG(18:2(9Z,12Z)/22:0/22:5(4Z,7Z,10Z,13Z,16Z)) (PMID 22207575); TG(18:2(9Z,12Z)/22:0/18:3(9Z,12Z,15Z)) (PMID 22207575); TG(18:2(9Z,12Z)/22:0/18:4(6Z,9Z,12Z,15Z)) (PMID 22207575); TG(18:2(9Z,12Z)/22:0/20:4(8Z,11Z,14Z,17Z)) (PMID 22207575); TG(18:2(9Z,12Z)/22:0/20:5(5Z,8Z,11Z,14Z,17Z)) (PMID 22207575); TG(18:2(9Z,12Z)/22:0/22:5(7Z,10Z,13Z,16Z,19Z)) (PMID 22207575); TG(18:2(9Z,12Z)/22:0/22:6(4Z,7Z,10Z,13Z,16Z,19Z)) (PMID 22207575); TG(18:2(9Z,12Z)/22:0/O-18:0) (PMID 22207575); TG(18:2(9Z,12Z)/24:0/18:2(9Z,12Z)) (PMID 22207575); TG(18:2(9Z,12Z)/24:0/18:3(6Z,9Z,12Z)) (PMID 22207575); TG(18:2(9Z,12Z)/24:0/20:2n6) (PMID 22207575); TG(18:2(9Z,12Z)/24:0/20:3n6) (PMID 22207575); TG(18:2(9Z,12Z)/24:0/20:4(5Z,8Z,11Z,14Z)) (PMID 22207575); TG(18:2(9Z,12Z)/24:0/22:2(13Z,16Z)) (PMID 22207575); TG(18:2(9Z,12Z)/24:0/22:4(7Z,10Z,13Z,16Z)) (PMID 22207575); TG(18:2(9Z,12Z)/24:0/22:5(4Z,7Z,10Z,13Z,16Z)) (PMID 22207575); TG(18:2(9Z,12Z)/24:0/18:3(9Z,12Z,15Z)) (PMID 22207575); TG(18:2(9Z,12Z)/24:0/18:4(6Z,9Z,12Z,15Z)) (PMID 22207575); TG(18:2(9Z,12Z)/24:0/20:4(8Z,11Z,14Z,17Z)) (PMID 22207575); TG(18:2(9Z,12Z)/24:0/20:5(5Z,8Z,11Z,14Z,17Z)) (PMID 22207575); TG(18:2(9Z,12Z)/24:0/22:5(7Z,10Z,13Z,16Z,19Z)) (PMID 22207575); TG(18:2(9Z,12Z)/24:0/22:6(4Z,7Z,10Z,13Z,16Z,19Z)) (PMID 22207575); TG(18:2(9Z,12Z)/24:0/O-18:0) (PMID 22207575); TG(18:2(9Z,12Z)/14:1(9Z)/18:2(9Z,12Z)) (PMID 22207575); TG(18:2(9Z,12Z)/14:1(9Z)/18:3(6Z,9Z,12Z)) (PMID 22207575); TG(18:2(9Z,12Z)/14:1(9Z)/20:2n6) (PMID 22207575); TG(18:2(9Z,12Z)/14:1(9Z)/20:3n6) (PMID 22207575); TG(18:2(9Z,12Z)/14:1(9Z)/20:4(5Z,8Z,11Z,14Z)) (PMID 22207575); TG(18:2(9Z,12Z)/14:1(9Z)/22:2(13Z,16Z)) (PMID 22207575); TG(18:2(9Z,12Z)/14:1(9Z)/22:4(7Z,10Z,13Z,16Z)) (PMID 22207575); TG(18:2(9Z,12Z)/14:1(9Z)/22:5(4Z,7Z,10Z,13Z,16Z)) (PMID 22207575); TG(18:2(9Z,12Z)/14:1(9Z)/18:3(9Z,12Z,15Z)) (PMID 22207575); TG(18:2(9Z,12Z)/14:1(9Z)/18:4(6Z,9Z,12Z,15Z)) (PMID 22207575); TG(18:2(9Z,12Z)/14:1(9Z)/20:4(8Z,11Z,14Z,17Z)) (PMID 22207575); TG(18:2(9Z,12Z)/14:1(9Z)/20:5(5Z,8Z,11Z,14Z,17Z)) (PMID 22207575); TG(18:2(9Z,12Z)/14:1(9Z)/22:5(7Z,10Z,13Z,16Z,19Z)) (PMID 22207575); TG(18:2(9Z,12Z)/14:1(9Z)/22:6(4Z,7Z,10Z,13Z,16Z,19Z)) (PMID 22207575); TG(18:2(9Z,12Z)/14:1(9Z)/O-18:0) (PMID 22207575); TG(18:2(9Z,12Z)/16:1(9Z)/18:2(9Z,12Z)) (PMID 22207575); TG(18:2(9Z,12Z)/16:1(9Z)/18:3(6Z,9Z,12Z)) (PMID 22207575); TG(18:2(9Z,12Z)/16:1(9Z)/20:2n6) (PMID 22207575); TG(18:2(9Z,12Z)/16:1(9Z)/20:3n6) (PMID 22207575); TG(18:2(9Z,12Z)/16:1(9Z)/20:4(5Z,8Z,11Z,14Z)) (PMID 22207575); TG(18:2(9Z,12Z)/16:1(9Z)/22:2(13Z,16Z)) (PMID 22207575); TG(18:2(9Z,12Z)/16:1(9Z)/22:4(7Z,10Z,13Z,16Z)) (PMID 22207575); TG(18:2(9Z,12Z)/16:1(9Z)/22:5(4Z,7Z,10Z,13Z,16Z)) (PMID 22207575); TG(18:2(9Z,12Z)/16:1(9Z)/18:3(9Z,12Z,15Z)) (PMID 22207575); TG(18:2(9Z,12Z)/16:1(9Z)/18:4(6Z,9Z,12Z,15Z)) (PMID 22207575); TG(18:2(9Z,12Z)/16:1(9Z)/20:4(8Z,11Z,14Z,17Z)) (PMID 22207575); TG(18:2(9Z,12Z)/16:1(9Z)/20:5(5Z,8Z,11Z,14Z,17Z)) (PMID 22207575); TG(18:2(9Z,12Z)/16:1(9Z)/22:5(7Z,10Z,13Z,16Z,19Z)) (PMID 22207575); TG(18:2(9Z,12Z)/16:1(9Z)/22:6(4Z,7Z,10Z,13Z,16Z,19Z)) (PMID 22207575); TG(18:2(9Z,12Z)/16:1(9Z)/O-18:0) (PMID 22207575); TG(18:2(9Z,12Z)/18:1(11Z)/18:3(6Z,9Z,12Z)) (PMID 22207575); TG(18:2(9Z,12Z)/18:1(11Z)/20:2n6) (PMID 22207575); TG(18:2(9Z,12Z)/18:1(11Z)/20:3n6) (PMID 22207575); TG(18:2(9Z,12Z)/18:1(11Z)/22:2(13Z,16Z)) (PMID 22207575); TG(18:2(9Z,12Z)/18:1(11Z)/22:4(7Z,10Z,13Z,16Z)) (PMID 22207575); TG(18:2(9Z,12Z)/18:1(11Z)/22:5(4Z,7Z,10Z,13Z,16Z)) (PMID 22207575); TG(18:2(9Z,12Z)/18:1(11Z)/18:3(9Z,12Z,15Z)) (PMID 22207575); TG(18:2(9Z,12Z)/18:1(11Z)/18:4(6Z,9Z,12Z,15Z)) (PMID 22207575); TG(18:2(9Z,12Z)/18:1(11Z)/20:4(8Z,11Z,14Z,17Z)) (PMID 22207575); TG(18:2(9Z,12Z)/18:1(11Z)/20:5(5Z,8Z,11Z,14Z,17Z)) (PMID 22207575); TG(18:2(9Z,12Z)/18:1(11Z)/22:5(7Z,10Z,13Z,16Z,19Z)) (PMID 22207575); TG(18:2(9Z,12Z)/18:1(11Z)/22:6(4Z,7Z,10Z,13Z,16Z,19Z)) (PMID 22207575); TG(18:2(9Z,12Z)/18:1(11Z)/O-18:0) (PMID 22207575); TG(18:2(9Z,12Z)/18:1(9Z)/18:2(9Z,12Z)) (PMID 22207575); TG(18:2(9Z,12Z)/18:1(9Z)/20:4(5Z,8Z,11Z,14Z)) (PMID 22207575); TG(18:2(9Z,12Z)/18:1(9Z)/22:2(13Z,16Z)) (PMID 22207575); TG(18:2(9Z,12Z)/18:1(9Z)/22:5(4Z,7Z,10Z,13Z,16Z)) (PMID 22207575); TG(18:2(9Z,12Z)/18:1(9Z)/18:4(6Z,9Z,12Z,15Z)) (PMID 22207575); TG(18:2(9Z,12Z)/18:1(9Z)/20:4(8Z,11Z,14Z,17Z)) (PMID 22207575); TG(18:2(9Z,12Z)/18:1(9Z)/O-18:0) (PMID 22207575); TG(18:2(9Z,12Z)/20:1(11Z)/18:2(9Z,12Z)) (PMID 22207575); TG(18:2(9Z,12Z)/20:1(11Z)/18:3(6Z,9Z,12Z)) (PMID 22207575); TG(18:2(9Z,12Z)/20:1(11Z)/20:2n6) (PMID 22207575); TG(18:2(9Z,12Z)/20:1(11Z)/20:3n6) (PMID 22207575); TG(18:2(9Z,12Z)/20:1(11Z)/22:2(13Z,16Z)) (PMID 22207575); TG(18:2(9Z,12Z)/20:1(11Z)/22:4(7Z,10Z,13Z,16Z)) (PMID 22207575); TG(18:2(9Z,12Z)/20:1(11Z)/22:5(4Z,7Z,10Z,13Z,16Z)) (PMID 22207575); TG(18:2(9Z,12Z)/20:1(11Z)/18:3(9Z,12Z,15Z)) (PMID 22207575); TG(18:2(9Z,12Z)/20:1(11Z)/18:4(6Z,9Z,12Z,15Z)) (PMID 22207575); TG(18:2(9Z,12Z)/20:1(11Z)/20:4(8Z,11Z,14Z,17Z)) (PMID 22207575); TG(18:2(9Z,12Z)/20:1(11Z)/20:5(5Z,8Z,11Z,14Z,17Z)) (PMID 22207575); TG(18:2(9Z,12Z)/20:1(11Z)/22:5(7Z,10Z,13Z,16Z,19Z)) (PMID 22207575); TG(18:2(9Z,12Z)/20:1(11Z)/22:6(4Z,7Z,10Z,13Z,16Z,19Z)) (PMID 22207575); TG(18:2(9Z,12Z)/20:1(11Z)/O-18:0) (PMID 22207575); TG(18:2(9Z,12Z)/20:3(5Z,8Z,11Z)/18:2(9Z,12Z)) (PMID 22207575); TG(18:2(9Z,12Z)/20:3(5Z,8Z,11Z)/18:3(6Z,9Z,12Z)) (PMID 22207575); TG(18:2(9Z,12Z)/20:3(5Z,8Z,11Z)/20:2n6) (PMID 22207575); TG(18:2(9Z,12Z)/20:3(5Z,8Z,11Z)/20:3n6) (PMID 22207575); TG(18:2(9Z,12Z)/20:3(5Z,8Z,11Z)/20:4(5Z,8Z,11Z,14Z)) (PMID 22207575); TG(18:2(9Z,12Z)/20:3(5Z,8Z,11Z)/22:2(13Z,16Z)) (PMID 22207575); TG(18:2(9Z,12Z)/20:3(5Z,8Z,11Z)/22:4(7Z,10Z,13Z,16Z)) (PMID 22207575); TG(18:2(9Z,12Z)/20:3(5Z,8Z,11Z)/22:5(4Z,7Z,10Z,13Z,16Z)) (PMID 22207575); TG(18:2(9Z,12Z)/20:3(5Z,8Z,11Z)/18:3(9Z,12Z,15Z)) (PMID 22207575); TG(18:2(9Z,12Z)/20:3(5Z,8Z,11Z)/18:4(6Z,9Z,12Z,15Z)) (PMID 22207575); TG(18:2(9Z,12Z)/20:3(5Z,8Z,11Z)/20:4(8Z,11Z,14Z,17Z)) (PMID 22207575); TG(18:2(9Z,12Z)/20:3(5Z,8Z,11Z)/20:5(5Z,8Z,11Z,14Z,17Z)) (PMID 22207575); TG(18:2(9Z,12Z)/20:3(5Z,8Z,11Z)/22:5(7Z,10Z,13Z,16Z,19Z)) (PMID 22207575); TG(18:2(9Z,12Z)/20:3(5Z,8Z,11Z)/22:6(4Z,7Z,10Z,13Z,16Z,19Z)) (PMID 22207575); TG(18:2(9Z,12Z)/20:3(5Z,8Z,11Z)/O-18:0) (PMID 22207575); TG(18:2(9Z,12Z)/22:1(13Z)/18:2(9Z,12Z)) (PMID 22207575); TG(18:2(9Z,12Z)/22:1(13Z)/18:3(6Z,9Z,12Z)) (PMID 22207575); TG(18:2(9Z,12Z)/22:1(13Z)/20:2n6) (PMID 22207575); TG(18:2(9Z,12Z)/22:1(13Z)/20:3n6) (PMID 22207575); TG(18:2(9Z,12Z)/22:1(13Z)/20:4(5Z,8Z,11Z,14Z)) (PMID 22207575); TG(18:2(9Z,12Z)/22:1(13Z)/22:2(13Z,16Z)) (PMID 22207575); TG(18:2(9Z,12Z)/22:1(13Z)/22:4(7Z,10Z,13Z,16Z)) (PMID 22207575); TG(18:2(9Z,12Z)/22:1(13Z)/22:5(4Z,7Z,10Z,13Z,16Z)) (PMID 22207575); TG(18:2(9Z,12Z)/22:1(13Z)/18:3(9Z,12Z,15Z)) (PMID 22207575); TG(18:2(9Z,12Z)/22:1(13Z)/18:4(6Z,9Z,12Z,15Z)) (PMID 22207575); TG(18:2(9Z,12Z)/22:1(13Z)/20:4(8Z,11Z,14Z,17Z)) (PMID 22207575); TG(18:2(9Z,12Z)/22:1(13Z)/20:5(5Z,8Z,11Z,14Z,17Z)) (PMID 22207575); TG(18:2(9Z,12Z)/22:1(13Z)/22:5(7Z,10Z,13Z,16Z,19Z)) (PMID 22207575); TG(18:2(9Z,12Z)/22:1(13Z)/22:6(4Z,7Z,10Z,13Z,16Z,19Z)) (PMID 22207575); TG(18:2(9Z,12Z)/22:1(13Z)/O-18:0) (PMID 22207575); TG(18:2(9Z,12Z)/24:1(15Z)/18:2(9Z,12Z)) (PMID 22207575); TG(18:2(9Z,12Z)/24:1(15Z)/18:3(6Z,9Z,12Z)) (PMID 22207575); TG(18:2(9Z,12Z)/24:1(15Z)/20:2n6) (PMID 22207575); TG(18:2(9Z,12Z)/24:1(15Z)/20:3n6) (PMID 22207575); TG(18:2(9Z,12Z)/24:1(15Z)/20:4(5Z,8Z,11Z,14Z)) (PMID 22207575); TG(18:2(9Z,12Z)/24:1(15Z)/22:2(13Z,16Z)) (PMID 22207575); TG(18:2(9Z,12Z)/24:1(15Z)/22:4(7Z,10Z,13Z,16Z)) (PMID 22207575); TG(18:2(9Z,12Z)/24:1(15Z)/22:5(4Z,7Z,10Z,13Z,16Z)) (PMID 22207575); TG(18:2(9Z,12Z)/24:1(15Z)/18:3(9Z,12Z,15Z)) (PMID 22207575); TG(18:2(9Z,12Z)/24:1(15Z)/18:4(6Z,9Z,12Z,15Z)) (PMID 22207575); TG(18:2(9Z,12Z)/24:1(15Z)/20:4(8Z,11Z,14Z,17Z)) (PMID 22207575); TG(18:2(9Z,12Z)/24:1(15Z)/20:5(5Z,8Z,11Z,14Z,17Z)) (PMID 22207575); TG(18:2(9Z,12Z)/24:1(15Z)/22:5(7Z,10Z,13Z,16Z,19Z)) (PMID 22207575); TG(18:2(9Z,12Z)/24:1(15Z)/22:6(4Z,7Z,10Z,13Z,16Z,19Z)) (PMID 22207575); TG(18:2(9Z,12Z)/24:1(15Z)/O-18:0) (PMID 22207575); TG(18:2(9Z,12Z)/18:2(9Z,12Z)/18:2(9Z,12Z)) (PMID 22207575); TG(18:2(9Z,12Z)/18:2(9Z,12Z)/22:2(13Z,16Z)) (PMID 22207575); TG(18:2(9Z,12Z)/18:2(9Z,12Z)/22:5(4Z,7Z,10Z,13Z,16Z)) (PMID 22207575); TG(18:2(9Z,12Z)/18:2(9Z,12Z)/18:4(6Z,9Z,12Z,15Z)) (PMID 22207575); TG(18:2(9Z,12Z)/18:2(9Z,12Z)/20:4(8Z,11Z,14Z,17Z)) (PMID 22207575); TG(18:2(9Z,12Z)/18:2(9Z,12Z)/O-18:0) (PMID 22207575); TG(18:2(9Z,12Z)/18:3(6Z,9Z,12Z)/18:2(9Z,12Z)) (PMID 22207575); TG(18:2(9Z,12Z)/18:3(6Z,9Z,12Z)/18:3(6Z,9Z,12Z)) (PMID 22207575); TG(18:2(9Z,12Z)/18:3(6Z,9Z,12Z)/20:2n6) (PMID 22207575); TG(18:2(9Z,12Z)/18:3(6Z,9Z,12Z)/20:3n6) (PMID 22207575); TG(18:2(9Z,12Z)/18:3(6Z,9Z,12Z)/20:4(5Z,8Z,11Z,14Z)) (PMID 22207575); TG(18:2(9Z,12Z)/18:3(6Z,9Z,12Z)/22:2(13Z,16Z)) (PMID 22207575); TG(18:2(9Z,12Z)/18:3(6Z,9Z,12Z)/22:4(7Z,10Z,13Z,16Z)) (PMID 22207575); TG(18:2(9Z,12Z)/18:3(6Z,9Z,12Z)/22:5(4Z,7Z,10Z,13Z,16Z)) (PMID 22207575); TG(18:2(9Z,12Z)/18:3(6Z,9Z,12Z)/18:3(9Z,12Z,15Z)) (PMID 22207575); TG(18:2(9Z,12Z)/18:3(6Z,9Z,12Z)/18:4(6Z,9Z,12Z,15Z)) (PMID 22207575); TG(18:2(9Z,12Z)/18:3(6Z,9Z,12Z)/20:4(8Z,11Z,14Z,17Z)) (PMID 22207575); TG(18:2(9Z,12Z)/18:3(6Z,9Z,12Z)/20:5(5Z,8Z,11Z,14Z,17Z)) (PMID 22207575); TG(18:2(9Z,12Z)/18:3(6Z,9Z,12Z)/22:5(7Z,10Z,13Z,16Z,19Z)) (PMID 22207575); TG(18:2(9Z,12Z)/18:3(6Z,9Z,12Z)/22:6(4Z,7Z,10Z,13Z,16Z,19Z)) (PMID 22207575); TG(18:2(9Z,12Z)/18:3(6Z,9Z,12Z)/O-18:0) (PMID 22207575); TG(18:2(9Z,12Z)/20:2n6/18:2(9Z,12Z)) (PMID 22207575); TG(18:2(9Z,12Z)/20:2n6/18:3(6Z,9Z,12Z)) (PMID 22207575); TG(18:2(9Z,12Z)/20:2n6/20:2n6) (PMID 22207575); TG(18:2(9Z,12Z)/20:2n6/20:3n6) (PMID 22207575); TG(18:2(9Z,12Z)/20:2n6/20:4(5Z,8Z,11Z,14Z)) (PMID 22207575); TG(18:2(9Z,12Z)/20:2n6/22:2(13Z,16Z)) (PMID 22207575); TG(18:2(9Z,12Z)/20:2n6/22:4(7Z,10Z,13Z,16Z)) (PMID 22207575); TG(18:2(9Z,12Z)/20:2n6/22:5(4Z,7Z,10Z,13Z,16Z)) (PMID 22207575); TG(18:2(9Z,12Z)/20:2n6/18:3(9Z,12Z,15Z)) (PMID 22207575); TG(18:2(9Z,12Z)/20:2n6/18:4(6Z,9Z,12Z,15Z)) (PMID 22207575); TG(18:2(9Z,12Z)/20:2n6/20:4(8Z,11Z,14Z,17Z)) (PMID 22207575); TG(18:2(9Z,12Z)/20:2n6/20:5(5Z,8Z,11Z,14Z,17Z)) (PMID 22207575); TG(18:2(9Z,12Z)/20:2n6/22:5(7Z,10Z,13Z,16Z,19Z)) (PMID 22207575); TG(18:2(9Z,12Z)/20:2n6/22:6(4Z,7Z,10Z,13Z,16Z,19Z)) (PMID 22207575); TG(18:2(9Z,12Z)/20:2n6/O-18:0) (PMID 22207575); TG(18:2(9Z,12Z)/20:3n6/18:2(9Z,12Z)) (PMID 22207575); TG(18:2(9Z,12Z)/20:3n6/18:3(6Z,9Z,12Z)) (PMID 22207575); TG(18:2(9Z,12Z)/20:3n6/20:2n6) (PMID 22207575); TG(18:2(9Z,12Z)/20:3n6/20:3n6) (PMID 22207575); TG(18:2(9Z,12Z)/20:3n6/20:4(5Z,8Z,11Z,14Z)) (PMID 22207575); TG(18:2(9Z,12Z)/20:3n6/22:2(13Z,16Z)) (PMID 22207575); TG(18:2(9Z,12Z)/20:3n6/22:4(7Z,10Z,13Z,16Z)) (PMID 22207575); TG(18:2(9Z,12Z)/20:3n6/22:5(4Z,7Z,10Z,13Z,16Z)) (PMID 22207575); TG(18:2(9Z,12Z)/20:3n6/18:3(9Z,12Z,15Z)) (PMID 22207575); TG(18:2(9Z,12Z)/20:3n6/18:4(6Z,9Z,12Z,15Z)) (PMID 22207575); TG(18:2(9Z,12Z)/20:3n6/20:4(8Z,11Z,14Z,17Z)) (PMID 22207575); TG(18:2(9Z,12Z)/20:3n6/20:5(5Z,8Z,11Z,14Z,17Z)) (PMID 22207575); TG(18:2(9Z,12Z)/20:3n6/22:5(7Z,10Z,13Z,16Z,19Z)) (PMID 22207575); TG(18:2(9Z,12Z)/20:3n6/22:6(4Z,7Z,10Z,13Z,16Z,19Z)) (PMID 22207575); TG(18:2(9Z,12Z)/20:3n6/O-18:0) (PMID 22207575); TG(18:2(9Z,12Z)/20:4(5Z,8Z,11Z,14Z)/18:2(9Z,12Z)) (PMID 22207575); TG(18:2(9Z,12Z)/20:4(5Z,8Z,11Z,14Z)/18:3(6Z,9Z,12Z)) (PMID 22207575); TG(18:2(9Z,12Z)/20:4(5Z,8Z,11Z,14Z)/20:2n6) (PMID 22207575); TG(18:2(9Z,12Z)/20:4(5Z,8Z,11Z,14Z)/20:3n6) (PMID 22207575); TG(18:2(9Z,12Z)/20:4(5Z,8Z,11Z,14Z)/22:2(13Z,16Z)) (PMID 22207575); TG(18:2(9Z,12Z)/20:4(5Z,8Z,11Z,14Z)/22:4(7Z,10Z,13Z,16Z)) (PMID 22207575); TG(18:2(9Z,12Z)/20:4(5Z,8Z,11Z,14Z)/22:5(4Z,7Z,10Z,13Z,16Z)) (PMID 22207575); TG(18:2(9Z,12Z)/20:4(5Z,8Z,11Z,14Z)/18:3(9Z,12Z,15Z)) (PMID 22207575); TG(18:2(9Z,12Z)/20:4(5Z,8Z,11Z,14Z)/18:4(6Z,9Z,12Z,15Z)) (PMID 22207575); TG(18:2(9Z,12Z)/20:4(5Z,8Z,11Z,14Z)/20:4(8Z,11Z,14Z,17Z)) (PMID 22207575); TG(18:2(9Z,12Z)/20:4(5Z,8Z,11Z,14Z)/20:5(5Z,8Z,11Z,14Z,17Z)) (PMID 22207575); TG(18:2(9Z,12Z)/20:4(5Z,8Z,11Z,14Z)/22:5(7Z,10Z,13Z,16Z,19Z)) (PMID 22207575); TG(18:2(9Z,12Z)/20:4(5Z,8Z,11Z,14Z)/22:6(4Z,7Z,10Z,13Z,16Z,19Z)) (PMID 22207575); TG(18:2(9Z,12Z)/20:4(5Z,8Z,11Z,14Z)/O-18:0) (PMID 22207575); TG(18:2(9Z,12Z)/22:2(13Z,16Z)/18:2(9Z,12Z)) (PMID 22207575); TG(18:2(9Z,12Z)/22:2(13Z,16Z)/18:3(6Z,9Z,12Z)) (PMID 22207575); TG(18:2(9Z,12Z)/22:2(13Z,16Z)/20:2n6) (PMID 22207575); TG(18:2(9Z,12Z)/22:2(13Z,16Z)/20:3n6) (PMID 22207575); TG(18:2(9Z,12Z)/22:2(13Z,16Z)/20:4(5Z,8Z,11Z,14Z)) (PMID 22207575); TG(18:2(9Z,12Z)/22:2(13Z,16Z)/22:2(13Z,16Z)) (PMID 22207575); TG(18:2(9Z,12Z)/22:2(13Z,16Z)/22:4(7Z,10Z,13Z,16Z)) (PMID 22207575); TG(18:2(9Z,12Z)/22:2(13Z,16Z)/22:5(4Z,7Z,10Z,13Z,16Z)) (PMID 22207575); TG(18:2(9Z,12Z)/22:2(13Z,16Z)/18:3(9Z,12Z,15Z)) (PMID 22207575); TG(18:2(9Z,12Z)/22:2(13Z,16Z)/18:4(6Z,9Z,12Z,15Z)) (PMID 22207575); TG(18:2(9Z,12Z)/22:2(13Z,16Z)/20:4(8Z,11Z,14Z,17Z)) (PMID 22207575); TG(18:2(9Z,12Z)/22:2(13Z,16Z)/20:5(5Z,8Z,11Z,14Z,17Z)) (PMID 22207575); TG(18:2(9Z,12Z)/22:2(13Z,16Z)/22:5(7Z,10Z,13Z,16Z,19Z)) (PMID 22207575); TG(18:2(9Z,12Z)/22:2(13Z,16Z)/22:6(4Z,7Z,10Z,13Z,16Z,19Z)) (PMID 22207575); TG(18:2(9Z,12Z)/22:2(13Z,16Z)/O-18:0) (PMID 22207575); TG(18:2(9Z,12Z)/22:4(7Z,10Z,13Z,16Z)/18:2(9Z,12Z)) (PMID 22207575); TG(18:2(9Z,12Z)/22:4(7Z,10Z,13Z,16Z)/18:3(6Z,9Z,12Z)) (PMID 22207575); TG(18:2(9Z,12Z)/22:4(7Z,10Z,13Z,16Z)/20:2n6) (PMID 22207575); TG(18:2(9Z,12Z)/22:4(7Z,10Z,13Z,16Z)/20:3n6) (PMID 22207575); TG(18:2(9Z,12Z)/22:4(7Z,10Z,13Z,16Z)/20:4(5Z,8Z,11Z,14Z)) (PMID 22207575); TG(18:2(9Z,12Z)/22:4(7Z,10Z,13Z,16Z)/22:2(13Z,16Z)) (PMID 22207575); TG(18:2(9Z,12Z)/22:4(7Z,10Z,13Z,16Z)/22:4(7Z,10Z,13Z,16Z)) (PMID 22207575); TG(18:2(9Z,12Z)/22:4(7Z,10Z,13Z,16Z)/22:5(4Z,7Z,10Z,13Z,16Z)) (PMID 22207575); TG(18:2(9Z,12Z)/22:4(7Z,10Z,13Z,16Z)/18:3(9Z,12Z,15Z)) (PMID 22207575); TG(18:2(9Z,12Z)/22:4(7Z,10Z,13Z,16Z)/18:4(6Z,9Z,12Z,15Z)) (PMID 22207575); TG(18:2(9Z,12Z)/22:4(7Z,10Z,13Z,16Z)/20:4(8Z,11Z,14Z,17Z)) (PMID 22207575); TG(18:2(9Z,12Z)/22:4(7Z,10Z,13Z,16Z)/20:5(5Z,8Z,11Z,14Z,17Z)) (PMID 22207575); TG(18:2(9Z,12Z)/22:4(7Z,10Z,13Z,16Z)/22:5(7Z,10Z,13Z,16Z,19Z)) (PMID 22207575); TG(18:2(9Z,12Z)/22:4(7Z,10Z,13Z,16Z)/22:6(4Z,7Z,10Z,13Z,16Z,19Z)) (PMID 22207575); TG(18:2(9Z,12Z)/22:4(7Z,10Z,13Z,16Z)/O-18:0) (PMID 22207575); TG(18:2(9Z,12Z)/22:5(4Z,7Z,10Z,13Z,16Z)/18:2(9Z,12Z)) (PMID 22207575); TG(18:2(9Z,12Z)/22:5(4Z,7Z,10Z,13Z,16Z)/18:3(6Z,9Z,12Z)) (PMID 22207575); TG(18:2(9Z,12Z)/22:5(4Z,7Z,10Z,13Z,16Z)/20:2n6) (PMID 22207575); TG(18:2(9Z,12Z)/22:5(4Z,7Z,10Z,13Z,16Z)/20:3n6) (PMID 22207575); TG(18:2(9Z,12Z)/22:5(4Z,7Z,10Z,13Z,16Z)/20:4(5Z,8Z,11Z,14Z)) (PMID 22207575); TG(18:2(9Z,12Z)/22:5(4Z,7Z,10Z,13Z,16Z)/22:2(13Z,16Z)) (PMID 22207575); TG(18:2(9Z,12Z)/22:5(4Z,7Z,10Z,13Z,16Z)/22:4(7Z,10Z,13Z,16Z)) (PMID 22207575); TG(18:2(9Z,12Z)/22:5(4Z,7Z,10Z,13Z,16Z)/22:5(4Z,7Z,10Z,13Z,16Z)) (PMID 22207575); TG(18:2(9Z,12Z)/22:5(4Z,7Z,10Z,13Z,16Z)/18:3(9Z,12Z,15Z)) (PMID 22207575); TG(18:2(9Z,12Z)/22:5(4Z,7Z,10Z,13Z,16Z)/18:4(6Z,9Z,12Z,15Z)) (PMID 22207575); TG(18:2(9Z,12Z)/22:5(4Z,7Z,10Z,13Z,16Z)/20:4(8Z,11Z,14Z,17Z)) (PMID 22207575); TG(18:2(9Z,12Z)/22:5(4Z,7Z,10Z,13Z,16Z)/20:5(5Z,8Z,11Z,14Z,17Z)) (PMID 22207575); TG(18:2(9Z,12Z)/22:5(4Z,7Z,10Z,13Z,16Z)/22:5(7Z,10Z,13Z,16Z,19Z)) (PMID 22207575); TG(18:2(9Z,12Z)/22:5(4Z,7Z,10Z,13Z,16Z)/22:6(4Z,7Z,10Z,13Z,16Z,19Z)) (PMID 22207575); TG(18:2(9Z,12Z)/22:5(4Z,7Z,10Z,13Z,16Z)/O-18:0) (PMID 22207575); TG(18:2(9Z,12Z)/18:3(9Z,12Z,15Z)/18:2(9Z,12Z)) (PMID 22207575); TG(18:2(9Z,12Z)/18:3(9Z,12Z,15Z)/18:3(6Z,9Z,12Z)) (PMID 22207575); TG(18:2(9Z,12Z)/18:3(9Z,12Z,15Z)/20:2n6) (PMID 22207575); TG(18:2(9Z,12Z)/18:3(9Z,12Z,15Z)/20:3n6) (PMID 22207575); TG(18:2(9Z,12Z)/18:3(9Z,12Z,15Z)/20:4(5Z,8Z,11Z,14Z)) (PMID 22207575); TG(18:2(9Z,12Z)/18:3(9Z,12Z,15Z)/22:2(13Z,16Z)) (PMID 22207575); TG(18:2(9Z,12Z)/18:3(9Z,12Z,15Z)/22:4(7Z,10Z,13Z,16Z)) (PMID 22207575); TG(18:2(9Z,12Z)/18:3(9Z,12Z,15Z)/22:5(4Z,7Z,10Z,13Z,16Z)) (PMID 22207575); TG(18:2(9Z,12Z)/18:3(9Z,12Z,15Z)/18:3(9Z,12Z,15Z)) (PMID 22207575); TG(18:2(9Z,12Z)/18:3(9Z,12Z,15Z)/18:4(6Z,9Z,12Z,15Z)) (PMID 22207575); TG(18:2(9Z,12Z)/18:3(9Z,12Z,15Z)/20:4(8Z,11Z,14Z,17Z)) (PMID 22207575); TG(18:2(9Z,12Z)/18:3(9Z,12Z,15Z)/20:5(5Z,8Z,11Z,14Z,17Z)) (PMID 22207575); TG(18:2(9Z,12Z)/18:3(9Z,12Z,15Z)/22:5(7Z,10Z,13Z,16Z,19Z)) (PMID 22207575); TG(18:2(9Z,12Z)/18:3(9Z,12Z,15Z)/22:6(4Z,7Z,10Z,13Z,16Z,19Z)) (PMID 22207575); TG(18:2(9Z,12Z)/18:3(9Z,12Z,15Z)/O-18:0) (PMID 22207575); TG(18:2(9Z,12Z)/18:4(6Z,9Z,12Z,15Z)/18:2(9Z,12Z)) (PMID 22207575); TG(18:2(9Z,12Z)/18:4(6Z,9Z,12Z,15Z)/18:3(6Z,9Z,12Z)) (PMID 22207575); TG(18:2(9Z,12Z)/18:4(6Z,9Z,12Z,15Z)/20:2n6) (PMID 22207575); TG(18:2(9Z,12Z)/18:4(6Z,9Z,12Z,15Z)/20:3n6) (PMID 22207575); TG(18:2(9Z,12Z)/18:4(6Z,9Z,12Z,15Z)/20:4(5Z,8Z,11Z,14Z)) (PMID 22207575); TG(18:2(9Z,12Z)/18:4(6Z,9Z,12Z,15Z)/22:2(13Z,16Z)) (PMID 22207575); TG(18:2(9Z,12Z)/18:4(6Z,9Z,12Z,15Z)/22:4(7Z,10Z,13Z,16Z)) (PMID 22207575); TG(18:2(9Z,12Z)/18:4(6Z,9Z,12Z,15Z)/22:5(4Z,7Z,10Z,13Z,16Z)) (PMID 22207575); TG(18:2(9Z,12Z)/18:4(6Z,9Z,12Z,15Z)/18:3(9Z,12Z,15Z)) (PMID 22207575); TG(18:2(9Z,12Z)/18:4(6Z,9Z,12Z,15Z)/18:4(6Z,9Z,12Z,15Z)) (PMID 22207575); TG(18:2(9Z,12Z)/18:4(6Z,9Z,12Z,15Z)/20:4(8Z,11Z,14Z,17Z)) (PMID 22207575); TG(18:2(9Z,12Z)/18:4(6Z,9Z,12Z,15Z)/20:5(5Z,8Z,11Z,14Z,17Z)) (PMID 22207575); TG(18:2(9Z,12Z)/18:4(6Z,9Z,12Z,15Z)/22:5(7Z,10Z,13Z,16Z,19Z)) (PMID 22207575); TG(18:2(9Z,12Z)/18:4(6Z,9Z,12Z,15Z)/22:6(4Z,7Z,10Z,13Z,16Z,19Z)) (PMID 22207575); TG(18:2(9Z,12Z)/18:4(6Z,9Z,12Z,15Z)/O-18:0) (PMID 22207575); TG(18:2(9Z,12Z)/20:4(8Z,11Z,14Z,17Z)/18:2(9Z,12Z)) (PMID 22207575); TG(18:2(9Z,12Z)/20:4(8Z,11Z,14Z,17Z)/18:3(6Z,9Z,12Z)) (PMID 22207575); TG(18:2(9Z,12Z)/20:4(8Z,11Z,14Z,17Z)/20:2n6) (PMID 22207575); TG(18:2(9Z,12Z)/20:4(8Z,11Z,14Z,17Z)/20:3n6) (PMID 22207575); TG(18:2(9Z,12Z)/20:4(8Z,11Z,14Z,17Z)/20:4(5Z,8Z,11Z,14Z)) (PMID 22207575); TG(18:2(9Z,12Z)/20:4(8Z,11Z,14Z,17Z)/22:2(13Z,16Z)) (PMID 22207575); TG(18:2(9Z,12Z)/20:4(8Z,11Z,14Z,17Z)/22:4(7Z,10Z,13Z,16Z)) (PMID 22207575); TG(18:2(9Z,12Z)/20:4(8Z,11Z,14Z,17Z)/22:5(4Z,7Z,10Z,13Z,16Z)) (PMID 22207575)